A KEGG organism pathway
Organism: Dactylosporangium fulvum (Prokaryotes > Bacteria > Actinomycetota > Dactylosporangium)
Derived from the reference map by orthology, which does not show that the pathway is active here.

[Reaction sequence 1]
1. Pyruvate => (S)-2-Acetolactate. (S)-2-Acetolactate + CO2 <=> 2 Pyruvate (R00226, EC 2.2.1.6). Catalysed by acetolactate synthase I/II/III large subunit: Dfulv_07315; acetolactate synthase I/III small subunit: ilvN (Dfulv_07320).
2. (S)-2-Acetolactate <=> 3-Hydroxy-3-methyl-2-oxobutanoic acid (R05071, EC 1.1.1.86). Catalysed by ketol-acid reductoisomerase: ilvC (Dfulv_07325).
3. 3-Hydroxy-3-methyl-2-oxobutanoic acid => (R)-2,3-Dihydroxy-3-methylbutanoate. (R)-2,3-Dihydroxy-3-methylbutanoate + NADP+ <=> 3-Hydroxy-3-methyl-2-oxobutanoic acid + NADPH + H+ (R04440, EC 1.1.1.86). Catalysed by ketol-acid reductoisomerase: ilvC.
- Alternative to steps 2-3: (S)-2-Acetolactate => (R)-2,3-Dihydroxy-3-methylbutanoate. (R)-2,3-Dihydroxy-3-methylbutanoate + NADP+ <=> (S)-2-Acetolactate + NADPH + H+ (R04439, EC 1.1.1.86). Catalysed by ketol-acid reductoisomerase: ilvC.
4. (R)-2,3-Dihydroxy-3-methylbutanoate => 3-Methyl-2-oxobutanoic acid. (R)-2,3-Dihydroxy-3-methylbutanoate <=> 3-Methyl-2-oxobutanoic acid + H2O (R04441, EC 4.2.1.9). Catalysed by dihydroxy-acid dehydratase: ilvD (Dfulv_07310).
5. 3-Methyl-2-oxobutanoic acid <=> L-Valine. L-Valine + 2-Oxoglutarate <=> 3-Methyl-2-oxobutanoic acid + L-Glutamate (R01214, EC 2.6.1.42). Catalysed by branched-chain amino acid aminotransferase: Dfulv_07345, Dfulv_45495.
6. New starting compound: 2-Oxobutanoate => (S)-2-Aceto-2-hydroxybutanoate. Pyruvate + 2-Oxobutanoate <=> (S)-2-Aceto-2-hydroxybutanoate + CO2 (R08648, EC 2.2.1.6). Catalysed by acetolactate synthase I/II/III large subunit: Dfulv_07315; acetolactate synthase I/III small subunit: ilvN.
7. (S)-2-Aceto-2-hydroxybutanoate <=> (R)-3-Hydroxy-3-methyl-2-oxopentanoate (R05069, EC 1.1.1.86). Catalysed by ketol-acid reductoisomerase: ilvC.
8. (R)-3-Hydroxy-3-methyl-2-oxopentanoate => (R)-2,3-Dihydroxy-3-methylpentanoate. (R)-2,3-Dihydroxy-3-methylpentanoate + NADP+ <=> (R)-3-Hydroxy-3-methyl-2-oxopentanoate + NADPH + H+ (R05068, EC 1.1.1.86). Catalysed by ketol-acid reductoisomerase: ilvC.
9. (R)-2,3-Dihydroxy-3-methylpentanoate => (S)-3-Methyl-2-oxopentanoic acid. (R)-2,3-Dihydroxy-3-methylpentanoate <=> (S)-3-Methyl-2-oxopentanoic acid + H2O (R05070, EC 4.2.1.9). Catalysed by dihydroxy-acid dehydratase: ilvD.
10. (S)-3-Methyl-2-oxopentanoic acid <=> L-Isoleucine. L-Isoleucine + 2-Oxoglutarate <=> (S)-3-Methyl-2-oxopentanoic acid + L-Glutamate (R02199, EC 2.6.1.42). Catalysed by branched-chain amino acid aminotransferase: Dfulv_07345, Dfulv_45495.

[Reaction sequence 2]
1. L-Aspartate => 4-Phospho-L-aspartate. ATP + L-Aspartate <=> ADP + 4-Phospho-L-aspartate (R00480, EC 2.7.2.4). Catalysed by aspartate kinase: Dfulv_45755.
2. 4-Phospho-L-aspartate => L-Aspartate 4-semialdehyde. L-Aspartate 4-semialdehyde + Orthophosphate + NADP+ <=> 4-Phospho-L-aspartate + NADPH + H+ (R02291, EC 1.2.1.11). Catalysed by aspartate-semialdehyde dehydrogenase: Dfulv_39505, Dfulv_45750.
3. L-Aspartate 4-semialdehyde => (2S,4S)-4-Hydroxy-2,3,4,5-tetrahydrodipicolinate. L-Aspartate 4-semialdehyde + Pyruvate <=> (2S,4S)-4-Hydroxy-2,3,4,5-tetrahydrodipicolinate + H2O (R10147, EC 4.3.3.7). Catalysed by 4-hydroxy-tetrahydrodipicolinate synthase: dapA (Dfulv_08160), Dfulv_18915.
4. (2S,4S)-4-Hydroxy-2,3,4,5-tetrahydrodipicolinate => 2,3,4,5-Tetrahydrodipicolinate. 2,3,4,5-Tetrahydrodipicolinate + NAD+ + H2O <=> (2S,4S)-4-Hydroxy-2,3,4,5-tetrahydrodipicolinate + NADH + H+ (R04198, EC 1.17.1.8). Catalysed by 4-hydroxy-tetrahydrodipicolinate reductase: dapB (Dfulv_08130). Alternatively: 2,3,4,5-Tetrahydrodipicolinate + NADP+ + H2O <=> (2S,4S)-4-Hydroxy-2,3,4,5-tetrahydrodipicolinate + NADPH + H+ (R04199, EC 1.17.1.8). Catalysed by 4-hydroxy-tetrahydrodipicolinate reductase: dapB.
5. 2,3,4,5-Tetrahydrodipicolinate => N-Succinyl-2-L-amino-6-oxoheptanedioate. Succinyl-CoA + 2,3,4,5-Tetrahydrodipicolinate + H2O <=> CoA + N-Succinyl-2-L-amino-6-oxoheptanedioate (R04365, EC 2.3.1.117). Catalysed by 2,3,4,5-tetrahydropyridine-2,6-dicarboxylate N-succinyltransferase: dapD (Dfulv_05595).
6. N-Succinyl-2-L-amino-6-oxoheptanedioate => N-Succinyl-LL-2,6-diaminoheptanedioate. N-Succinyl-LL-2,6-diaminoheptanedioate + 2-Oxoglutarate <=> N-Succinyl-2-L-amino-6-oxoheptanedioate + L-Glutamate (R04475, EC 2.6.1.17). Catalysed by acetylornithine/N-succinyldiaminopimelate aminotransferase: Dfulv_36720; N-succinyldiaminopimelate aminotransferase: Dfulv_07850.
7. N-Succinyl-LL-2,6-diaminoheptanedioate => LL-2,6-Diaminoheptanedioate. N-Succinyl-LL-2,6-diaminoheptanedioate + H2O <=> Succinate + LL-2,6-Diaminoheptanedioate (R02734, EC 3.5.1.18). Catalysed by succinyl-diaminopimelate desuccinylase: dapE (Dfulv_05600).
8. LL-2,6-Diaminoheptanedioate <=> meso-2,6-Diaminoheptanedioate (R02735, EC 5.1.1.7). Catalysed by diaminopimelate epimerase: dapF (Dfulv_08410).
9. meso-2,6-Diaminoheptanedioate => L-Lysine. meso-2,6-Diaminoheptanedioate <=> L-Lysine + CO2 (R00451, EC 4.1.1.20). Catalysed by diaminopimelate decarboxylase: lysA (Dfulv_06660).

[Reaction sequence 3]
1. 5-Phospho-alpha-D-ribose 1-diphosphate => 1-(5-Phospho-D-ribosyl)-ATP. 1-(5-Phospho-D-ribosyl)-ATP + Diphosphate <=> ATP + 5-Phospho-alpha-D-ribose 1-diphosphate (R01071, EC 2.4.2.17). Catalysed by ATP phosphoribosyltransferase: hisG (Dfulv_36805).
2. 1-(5-Phospho-D-ribosyl)-ATP => Phosphoribosyl-AMP. 1-(5-Phospho-D-ribosyl)-ATP + H2O <=> Phosphoribosyl-AMP + Diphosphate (R04035, EC 3.6.1.31). Catalysed by phosphoribosyl-ATP pyrophosphohydrolase: Dfulv_36810.
3. Phosphoribosyl-AMP => 5-(5-Phospho-D-ribosylaminoformimino)-1-(5-phosphoribosyl)-imidazole-4-carboxamide. Phosphoribosyl-AMP + H2O <=> 5-(5-Phospho-D-ribosylaminoformimino)-1-(5-phosphoribosyl)-imidazole-4-carboxamide (R04037, EC 3.5.4.19). Catalysed by phosphoribosyl-AMP cyclohydrolase: hisI (Dfulv_38700).
4. 5-(5-Phospho-D-ribosylaminoformimino)-1-(5-phosphoribosyl)-imidazole-4-carboxamide <=> N-(5'-Phospho-D-1'-ribulosylformimino)-5-amino-1-(5''-phospho-D-ribosyl)-4-imidazolecarboxamide (R04640, EC 5.3.1.16). Catalysed by phosphoribosyl isomerase A: priA (Dfulv_38775).
5. N-(5'-Phospho-D-1'-ribulosylformimino)-5-amino-1-(5''-phospho-D-ribosyl)-4-imidazolecarboxamide => D-erythro-1-(Imidazol-4-yl)glycerol 3-phosphate. N-(5'-Phospho-D-1'-ribulosylformimino)-5-amino-1-(5''-phospho-D-ribosyl)-4-imidazolecarboxamide + L-Glutamine <=> D-erythro-1-(Imidazol-4-yl)glycerol 3-phosphate + 1-(5'-Phosphoribosyl)-5-amino-4-imidazolecarboxamide + L-Glutamate (R04558, EC 4.3.2.10). Catalysed by imidazole glycerol-phosphate synthase subunit HisF: hisF (Dfulv_38770); imidazole glycerol-phosphate synthase subunit HisH: hisH (Dfulv_38785).
6. D-erythro-1-(Imidazol-4-yl)glycerol 3-phosphate => 3-(Imidazol-4-yl)-2-oxopropyl phosphate. D-erythro-1-(Imidazol-4-yl)glycerol 3-phosphate <=> 3-(Imidazol-4-yl)-2-oxopropyl phosphate + H2O (R03457, EC 4.2.1.19). Catalysed by imidazoleglycerol-phosphate dehydratase: hisB (Dfulv_38795).
7. 3-(Imidazol-4-yl)-2-oxopropyl phosphate => L-Histidinol phosphate. L-Histidinol phosphate + 2-Oxoglutarate <=> 3-(Imidazol-4-yl)-2-oxopropyl phosphate + L-Glutamate (R03243, EC 2.6.1.9). Catalysed by histidinol-phosphate aminotransferase: hisC (Dfulv_01475), Dfulv_14585, Dfulv_38800, cobC (Dfulv_41140).
8. L-Histidinol phosphate => L-Histidinol. L-Histidinol phosphate + H2O <=> L-Histidinol + Orthophosphate (R03013, EC 3.1.3.15). Catalysed by histidinol-phosphatase (PHP family): Dfulv_12250; histidinol-phosphatase: hisN (Dfulv_05805).
9. L-Histidinol => L-Histidinal. L-Histidinol + NAD+ <=> L-Histidinal + NADH + H+ (R03012, EC 1.1.1.23). Catalysed by histidinol dehydrogenase: hisD (Dfulv_38805).
10. L-Histidinal => L-Histidine. L-Histidinal + H2O + NAD+ <=> L-Histidine + NADH + H+ (R01163, EC 1.1.1.23). Catalysed by histidinol dehydrogenase: hisD.

[Reaction sequence 4]
1. Chorismate => Anthranilate. Chorismate + Ammonia <=> Anthranilate + Pyruvate + H2O (R00985, EC 4.1.3.27). Catalysed by anthranilate synthase component I: Dfulv_38695; anthranilate synthase component II: Dfulv_33870. Alternatively: Chorismate + L-Glutamine <=> Anthranilate + Pyruvate + L-Glutamate (R00986, EC 4.1.3.27). Catalysed by anthranilate synthase component I: Dfulv_38695; anthranilate synthase component II: Dfulv_33870.
2. Anthranilate => N-(5-Phospho-D-ribosyl)anthranilate. N-(5-Phospho-D-ribosyl)anthranilate + Diphosphate <=> Anthranilate + 5-Phospho-alpha-D-ribose 1-diphosphate (R01073, EC 2.4.2.18). Catalysed by anthranilate phosphoribosyltransferase: trpD (Dfulv_39550).
3. N-(5-Phospho-D-ribosyl)anthranilate <=> 1-(2-Carboxyphenylamino)-1-deoxy-D-ribulose 5-phosphate (R03509, EC 5.3.1.24). Catalysed by phosphoribosyl isomerase A: priA.
4. 1-(2-Carboxyphenylamino)-1-deoxy-D-ribulose 5-phosphate => Indoleglycerol phosphate. 1-(2-Carboxyphenylamino)-1-deoxy-D-ribulose 5-phosphate <=> Indoleglycerol phosphate + CO2 + H2O (R03508, EC 4.1.1.48). Catalysed by indole-3-glycerol phosphate synthase: trpC (Dfulv_38675).
5. Indoleglycerol phosphate => L-Tryptophan. L-Serine + Indoleglycerol phosphate <=> L-Tryptophan + D-Glyceraldehyde 3-phosphate + H2O (R02722, EC 4.2.1.20). Catalysed by tryptophan synthase alpha chain: trpA (Dfulv_38665), trpA (Dfulv_43490); tryptophan synthase beta chain: trpB (Dfulv_38670), trpB (Dfulv_43485); tryptophan synthase beta chain: Dfulv_19945.

[Reaction sequence 5]
1. L-Glutamate => N-Acetyl-L-glutamate. Acetyl-CoA + L-Glutamate <=> CoA + N-Acetyl-L-glutamate (R00259, EC 2.3.1.1). Catalysed by amino-acid N-acetyltransferase: Dfulv_43740; glutamate N-acetyltransferase / amino-acid N-acetyltransferase: argJ (Dfulv_36730).
2. N-Acetyl-L-glutamate => N-Acetyl-L-glutamate 5-phosphate. ATP + N-Acetyl-L-glutamate <=> ADP + N-Acetyl-L-glutamate 5-phosphate (R02649, EC 2.7.2.8). Catalysed by acetylglutamate kinase: argB (Dfulv_36725).
3. N-Acetyl-L-glutamate 5-phosphate => N-Acetyl-L-glutamate 5-semialdehyde. N-Acetyl-L-glutamate 5-semialdehyde + Orthophosphate + NADP+ <=> N-Acetyl-L-glutamate 5-phosphate + NADPH + H+ (R03443, EC 1.2.1.38). Catalysed by N-acetyl-gamma-glutamyl-phosphate reductase: argC (Dfulv_36735).
4. N-Acetyl-L-glutamate 5-semialdehyde => N-Acetylornithine. N-Acetylornithine + 2-Oxoglutarate <=> N-Acetyl-L-glutamate 5-semialdehyde + L-Glutamate (R02283, EC 2.6.1.11). Catalysed by acetylornithine/N-succinyldiaminopimelate aminotransferase: Dfulv_36720.
5. N-Acetylornithine => L-Ornithine. N-Acetylornithine + H2O <=> Acetate + L-Ornithine (R00669, EC 3.5.1.16). Catalysed by acetylornithine deacetylase: Dfulv_11640. Alternatively: N-Acetylornithine + L-Glutamate <=> L-Ornithine + N-Acetyl-L-glutamate (R02282, EC 2.3.1.35). Catalysed by glutamate N-acetyltransferase / amino-acid N-acetyltransferase: argJ.

[Reaction sequence 6]
1. Glycerone phosphate <=> D-Glyceraldehyde 3-phosphate. D-Glyceraldehyde 3-phosphate <=> Glycerone phosphate (R01015, EC 5.3.1.1). Catalysed by triosephosphate isomerase (TIM): tpiA (Dfulv_09545).
2. D-Glyceraldehyde 3-phosphate <=> 3-Phospho-D-glyceroyl phosphate. D-Glyceraldehyde 3-phosphate + Orthophosphate + NAD+ <=> 3-Phospho-D-glyceroyl phosphate + NADH + H+ (R01061, EC 1.2.1.12). Catalysed by glyceraldehyde 3-phosphate dehydrogenase (phosphorylating): gap (Dfulv_09535), gap (Dfulv_36145).
3. 3-Phospho-D-glyceroyl phosphate <=> 3-Phospho-D-glycerate. ATP + 3-Phospho-D-glycerate <=> ADP + 3-Phospho-D-glyceroyl phosphate (R01512, EC 2.7.2.3). Catalysed by phosphoglycerate kinase: Dfulv_09540.
4. 3-Phospho-D-glycerate <=> 2-Phospho-D-glycerate. 2-Phospho-D-glycerate <=> 3-Phospho-D-glycerate (R01518, EC 5.4.2.11). Catalysed by 2,3-bisphosphoglycerate-dependent phosphoglycerate mutase: Dfulv_04110.
5. 2-Phospho-D-glycerate <=> Phosphoenolpyruvate. 2-Phospho-D-glycerate <=> Phosphoenolpyruvate + H2O (R00658, EC 4.2.1.11). Catalysed by enolase 1/2/3: eno (Dfulv_01550), eno (Dfulv_43770).
6. Phosphoenolpyruvate => Pyruvate. ATP + Pyruvate <=> ADP + Phosphoenolpyruvate (R00200, EC 2.7.1.40). Catalysed by pyruvate kinase: pyk (Dfulv_09070).

[Reaction sequence 7]
1. L-Aspartate => 4-Phospho-L-aspartate. Reaction R00480 (Dfulv_45755), as in step 1 of reaction sequence 2.
2. 4-Phospho-L-aspartate => L-Aspartate 4-semialdehyde. Reaction R02291 (Dfulv_39505, Dfulv_45750), as in step 2 of reaction sequence 2.
3. L-Aspartate 4-semialdehyde => L-Homoserine. L-Homoserine + NAD+ <=> L-Aspartate 4-semialdehyde + NADH + H+ (R01773, EC 1.1.1.3). Catalysed by homoserine dehydrogenase: Dfulv_06665. Alternatively: L-Homoserine + NADP+ <=> L-Aspartate 4-semialdehyde + NADPH + H+ (R01775, EC 1.1.1.3). Catalysed by homoserine dehydrogenase: Dfulv_06665.
4. L-Homoserine => O-Phospho-L-homoserine. ATP + L-Homoserine <=> ADP + O-Phospho-L-homoserine (R01771, EC 2.7.1.39). Catalysed by homoserine kinase: thrB (Dfulv_06690).
5. O-Phospho-L-homoserine => L-Threonine. O-Phospho-L-homoserine + H2O <=> L-Threonine + Orthophosphate (R01466, EC 4.2.3.1). Catalysed by threonine synthase: thrC (Dfulv_03270), thrC (Dfulv_06670), thrC (Dfulv_32765).

[Reaction sequence 8]
1. D-Fructose 6-phosphate + D-Glyceraldehyde 3-phosphate <=> D-Erythrose 4-phosphate + D-Xylulose 5-phosphate (R01067, EC 2.2.1.1). Catalysed by transketolase: tkt (Dfulv_09600).
2. D-Erythrose 4-phosphate + D-Fructose 6-phosphate <=> Sedoheptulose 7-phosphate + D-Glyceraldehyde 3-phosphate. Sedoheptulose 7-phosphate + D-Glyceraldehyde 3-phosphate <=> D-Erythrose 4-phosphate + D-Fructose 6-phosphate (R08575, EC 2.2.1.2). Catalysed by transaldolase: tal (Dfulv_09595).
3. Sedoheptulose 7-phosphate + D-Glyceraldehyde 3-phosphate <=> D-Ribose 5-phosphate + D-Xylulose 5-phosphate (R01641, EC 2.2.1.1). Catalysed by transketolase: tkt.
4. D-Xylulose 5-phosphate <=> D-Ribulose 5-phosphate. D-Ribulose 5-phosphate <=> D-Xylulose 5-phosphate (R01529, EC 5.1.3.1). Catalysed by ribulose-phosphate 3-epimerase: rpe (Dfulv_36855).
5. D-Ribulose 5-phosphate <=> D-Ribose 5-phosphate. D-Ribose 5-phosphate <=> D-Ribulose 5-phosphate (R01056, EC 5.3.1.6). Catalysed by ribose 5-phosphate isomerase B: Dfulv_12295, Dfulv_42425.

[Reaction sequence 9]
1. Oxaloacetate + Acetyl-CoA => Citrate. Citrate + CoA <=> Acetyl-CoA + H2O + Oxaloacetate (R00351, EC 2.3.3.1, 2.3.3.3). Catalysed by citrate synthase: Dfulv_10820, Dfulv_40560, Dfulv_45635; citrate (Re)-synthase: Dfulv_40565.
2. Citrate => Isocitrate. Citrate <=> cis-Aconitate + H2O (R01325, EC 4.2.1.3). Catalysed by aconitate hydratase A / 2-methylisocitrate dehydratase: Dfulv_09800. Then: Isocitrate <=> cis-Aconitate + H2O (R01900, EC 4.2.1.3). Catalysed by aconitate hydratase A / 2-methylisocitrate dehydratase: Dfulv_09800. Alternatively: Citrate <=> Isocitrate (R01324, EC 4.2.1.3). Catalysed by aconitate hydratase A / 2-methylisocitrate dehydratase: Dfulv_09800.
3. Isocitrate => 2-Oxoglutarate. Isocitrate + NADP+ <=> Oxalosuccinate + NADPH + H+ (R01899, EC 1.1.1.42). Catalysed by isocitrate dehydrogenase: Dfulv_43865. Then: Oxalosuccinate <=> 2-Oxoglutarate + CO2 (R00268, EC 1.1.1.42). Catalysed by isocitrate dehydrogenase: Dfulv_43865. Alternatively: Isocitrate + NADP+ <=> 2-Oxoglutarate + CO2 + NADPH + H+ (R00267, EC 1.1.1.42). Catalysed by isocitrate dehydrogenase: Dfulv_43865.

[Reaction sequence 10]
1. L-Glutamate => L-Glutamyl 5-phosphate. ATP + L-Glutamate <=> ADP + L-Glutamyl 5-phosphate (R00239, EC 2.7.2.11). Catalysed by glutamate 5-kinase: proB (Dfulv_44600).
2. L-Glutamyl 5-phosphate => L-Glutamate 5-semialdehyde. L-Glutamate 5-semialdehyde + Orthophosphate + NADP+ <=> L-Glutamyl 5-phosphate + NADPH + H+ (R03313, EC 1.2.1.41). Catalysed by glutamate-5-semialdehyde dehydrogenase: Dfulv_11470.
3. L-Glutamate 5-semialdehyde => (S)-1-Pyrroline-5-carboxylate. L-Glutamate 5-semialdehyde <=> (S)-1-Pyrroline-5-carboxylate + H2O (R03314). Non-enzymatic.
4. (S)-1-Pyrroline-5-carboxylate => L-Proline. L-Proline + NADP+ <=> (S)-1-Pyrroline-5-carboxylate + NADPH + H+ (R01251, EC 1.5.1.2). Catalysed by pyrroline-5-carboxylate reductase: proC (Dfulv_39345).

[Reaction sequence 11]
1. Carbamoyl phosphate + L-Ornithine => L-Citrulline. Carbamoyl phosphate + L-Ornithine <=> Orthophosphate + L-Citrulline (R01398, EC 2.1.3.3). Catalysed by ornithine carbamoyltransferase: argF (Dfulv_36715).
2. L-Citrulline + L-Aspartate => N-(L-Arginino)succinate. ATP + L-Citrulline + L-Aspartate <=> AMP + Diphosphate + N-(L-Arginino)succinate (R01954, EC 6.3.4.5). Catalysed by argininosuccinate synthase: argG (Dfulv_28255).
3. N-(L-Arginino)succinate => L-Arginine + Fumarate. N-(L-Arginino)succinate <=> Fumarate + L-Arginine (R01086, EC 4.3.2.1). Catalysed by argininosuccinate lyase: Dfulv_13780, argH (Dfulv_22425), argH (Dfulv_36700).

[Reaction sequence 12]
1. L-Serine + L-Homocysteine => L-Cystathionine. L-Serine + L-Homocysteine <=> L-Cystathionine + H2O (R01290, EC 4.2.1.22). Catalysed by cystathionine beta-synthase: Dfulv_21430, Dfulv_43655.
2. L-Cystathionine => L-Cysteine. L-Cystathionine + H2O <=> L-Cysteine + Ammonia + 2-Oxobutanoate (R01001, EC 4.4.1.1). Catalysed by cystathionine gamma-lyase: Dfulv_07545, Dfulv_25735.

[Reaction sequence 13 (genes listed for only part of it)]
1. L-Aspartate => 4-Phospho-L-aspartate. Reaction R00480 (Dfulv_45755), as in step 1 of reaction sequence 2.
2. 4-Phospho-L-aspartate => L-Aspartate 4-semialdehyde. Reaction R02291 (Dfulv_39505, Dfulv_45750), as in step 2 of reaction sequence 2.
3. L-Aspartate 4-semialdehyde => L-Homoserine. Reaction R01773 (Dfulv_06665), as in step 3 of reaction sequence 7. Alternatively: Reaction R01775 (Dfulv_06665), as in step 3 of reaction sequence 7.
4. L-Homoserine => O-Succinyl-L-homoserine. Succinyl-CoA + L-Homoserine <=> CoA + O-Succinyl-L-homoserine (R01777, EC 2.3.1.46). Catalysed by homoserine O-acetyltransferase/O-succinyltransferase: Dfulv_13620.
5. O-Succinyl-L-homoserine => L-Cystathionine. O-Succinyl-L-homoserine + L-Cysteine <=> L-Cystathionine + Succinate (R03260, EC 2.5.1.48). Catalysed by cystathionine gamma-synthase: Dfulv_43550.
6. From the product of step 3: L-Homoserine => O-Phospho-L-homoserine. Reaction R01771 (thrB), as in step 4 of reaction sequence 7.
7. O-Phospho-L-homoserine => L-Cystathionine. Reaction R13363. No gene is listed for this step.
8. L-Cystathionine => L-Homocysteine. Reaction R01286. No gene is listed for this step.
9. L-Homocysteine => L-Methionine. 5-Methyltetrahydrofolate + L-Homocysteine <=> Tetrahydrofolate + L-Methionine (R00946, EC 2.1.1.13). Catalysed by 5-methyltetrahydrofolate--homocysteine methyltransferase: metH (Dfulv_17645). Alternatively: 5-Methyltetrahydropteroyltri-L-glutamate + L-Homocysteine <=> Tetrahydropteroyltri-L-glutamate + L-Methionine (R04405, EC 2.1.1.14). Catalysed by 5-methyltetrahydropteroyltriglutamate--homocysteine methyltransferase: metE (Dfulv_09860).

[Reaction sequence 14 (genes listed for only part of it)]
1. Phosphoenolpyruvate + D-Erythrose 4-phosphate => 2-Dehydro-3-deoxy-D-arabino-heptonate 7-phosphate. Phosphoenolpyruvate + D-Erythrose 4-phosphate + H2O <=> 2-Dehydro-3-deoxy-D-arabino-heptonate 7-phosphate + Orthophosphate (R01826, EC 2.5.1.54). Catalysed by 3-deoxy-7-phosphoheptulonate synthase: Dfulv_24055, Dfulv_29770, Dfulv_33900, Dfulv_39250.
2. 2-Dehydro-3-deoxy-D-arabino-heptonate 7-phosphate => 3-Dehydroquinate. 2-Dehydro-3-deoxy-D-arabino-heptonate 7-phosphate <=> 3-Dehydroquinate + Orthophosphate (R03083, EC 4.2.3.4). Catalysed by 3-dehydroquinate synthase: aroB (Dfulv_36980).
3. 3-Dehydroquinate => 3-Dehydroshikimate. Reaction R03084. No gene is listed for this step.
4. 3-Dehydroshikimate => Shikimate. Reaction R02413. No gene is listed for this step.
5. Shikimate => Shikimate 3-phosphate. ATP + Shikimate <=> ADP + Shikimate 3-phosphate (R02412, EC 2.7.1.71). Catalysed by shikimate kinase: Dfulv_36985.
6. Shikimate 3-phosphate => 5-O-(1-Carboxyvinyl)-3-phosphoshikimate. Phosphoenolpyruvate + Shikimate 3-phosphate <=> Orthophosphate + 5-O-(1-Carboxyvinyl)-3-phosphoshikimate (R03460, EC 2.5.1.19). Catalysed by 3-phosphoshikimate 1-carboxyvinyltransferase: aroA (Dfulv_05820), aroA (Dfulv_39800).
7. 5-O-(1-Carboxyvinyl)-3-phosphoshikimate => Chorismate. 5-O-(1-Carboxyvinyl)-3-phosphoshikimate <=> Chorismate + Orthophosphate (R01714, EC 4.2.3.5). Catalysed by chorismate synthase: aroC (Dfulv_36990).

[Reaction sequence 15]
1. Chorismate <=> Prephenate (R01715, EC 5.4.99.5). Catalysed by chorismate mutase: Dfulv_43940.
2. Prephenate => Phenylpyruvate. Prephenate <=> Phenylpyruvate + H2O + CO2 (R01373, EC 4.2.1.51). Catalysed by prephenate dehydratase: pheA (Dfulv_47650).
3. Phenylpyruvate => L-Phenylalanine. L-Phenylalanine + 2-Oxoglutarate <=> Phenylpyruvate + L-Glutamate (R00694, EC 2.6.1.1, 2.6.1.9). Catalysed by aspartate aminotransferase: Dfulv_32930, Dfulv_34685; histidinol-phosphate aminotransferase: hisC, Dfulv_14585, Dfulv_38800, cobC.

[Reaction sequence 16]
1. Chorismate => Prephenate. Reaction R01715 (Dfulv_43940), as in step 1 of reaction sequence 15.
2. Prephenate => 3-(4-Hydroxyphenyl)pyruvate. Prephenate + NAD+ <=> 3-(4-Hydroxyphenyl)pyruvate + CO2 + NADH + H+ (R01728, EC 1.3.1.12). Catalysed by prephenate dehydrogenase: Dfulv_45915.
3. 3-(4-Hydroxyphenyl)pyruvate => L-Tyrosine. L-Tyrosine + 2-Oxoglutarate <=> 3-(4-Hydroxyphenyl)pyruvate + L-Glutamate (R00734, EC 2.6.1.1, 2.6.1.9). Catalysed by aspartate aminotransferase: Dfulv_32930, Dfulv_34685; histidinol-phosphate aminotransferase: hisC, Dfulv_14585, Dfulv_38800, cobC.

[Reaction sequence 17 (genes listed for only part of it)]
1. Pyruvate => (R)-2-Methylmalate. Reaction R07399. No gene is listed for this step.
2. (R)-2-Methylmalate => 2-Methylmaleate. (R)-2-Methylmalate <=> 2-Methylmaleate + H2O (R03896, EC 4.2.1.35). Catalysed by 3-isopropylmalate/(R)-2-methylmalate dehydratase large subunit: leuC (Dfulv_07495); 3-isopropylmalate/(R)-2-methylmalate dehydratase small subunit: leuD (Dfulv_07500).
3. 2-Methylmaleate => D-erythro-3-Methylmalate. 2-Methylmaleate + H2O <=> D-erythro-3-Methylmalate (R03898, EC 4.2.1.35). Catalysed by 3-isopropylmalate/(R)-2-methylmalate dehydratase large subunit: leuC; 3-isopropylmalate/(R)-2-methylmalate dehydratase small subunit: leuD.
4. D-erythro-3-Methylmalate => 2-Oxobutanoate. 2-Oxobutanoate + CO2 + NADH + H+ <=> D-erythro-3-Methylmalate + NAD+ (R00994, EC 1.1.1.85). Catalysed by 3-isopropylmalate dehydrogenase: Dfulv_07340.

[Reaction sequence 18 (genes listed for only part of it)]
1. 3-Phospho-D-glycerate <=> 3-Phosphonooxypyruvate. 3-Phospho-D-glycerate + NAD+ <=> 3-Phosphonooxypyruvate + NADH + H+ (R01513, EC 1.1.1.95). Catalysed by D-3-phosphoglycerate dehydrogenase / 2-oxoglutarate reductase: serA (Dfulv_07335), serA (Dfulv_19055), Dfulv_22605, Dfulv_22675, Dfulv_31360, Dfulv_32005, Dfulv_32805.
2. 3-Phosphonooxypyruvate <=> O-Phospho-L-serine. O-Phospho-L-serine + 2-Oxoglutarate <=> 3-Phosphonooxypyruvate + L-Glutamate (R04173, EC 2.6.1.52). Catalysed by phosphoserine aminotransferase: serC (Dfulv_45640).
3. O-Phospho-L-serine => L-Serine. Reaction R00582. No gene is listed for this step.

[Reaction sequence 19 (genes listed for only part of it)]
1. D-Ribulose 5-phosphate + Formaldehyde <=> D-arabino-Hex-3-ulose 6-phosphate. Reaction R05338. No gene is listed for this step.
2. D-arabino-Hex-3-ulose 6-phosphate <=> D-Fructose 6-phosphate. Reaction R05339. No gene is listed for this step.
3. D-Fructose 6-phosphate <=> D-Fructose 1,6-bisphosphate. ATP + D-Fructose 6-phosphate <=> ADP + D-Fructose 1,6-bisphosphate (R00756, EC 2.7.1.11). Catalysed by 6-phosphofructokinase 1: Dfulv_29750; ATP-dependent phosphofructokinase / diphosphate-dependent phosphofructokinase: Dfulv_39350.
4. D-Fructose 1,6-bisphosphate <=> D-Glyceraldehyde 3-phosphate. D-Fructose 1,6-bisphosphate <=> Glycerone phosphate + D-Glyceraldehyde 3-phosphate (R01068, EC 4.1.2.13). Catalysed by fructose-bisphosphate aldolase, class I: Dfulv_41850; fructose-bisphosphate aldolase, class II: Dfulv_22600, Dfulv_45415, fbaA (Dfulv_47920).

[Further reactions]
- N-Acetyl-L-citrulline => L-Citrulline. N-Acetyl-L-citrulline + H2O <=> Acetate + L-Citrulline (R09107, EC 3.5.1.16). Catalysed by acetylornithine deacetylase: Dfulv_11640.
- L-Threonine => 2-Oxobutanoate. L-Threonine <=> 2-Oxobutanoate + Ammonia (R00996, EC 4.3.1.19). Catalysed by threonine dehydratase: Dfulv_10510, Dfulv_17595, ilvA (Dfulv_43535), Dfulv_46855.
- L-Methionine => S-Adenosyl-L-methionine. Orthophosphate + Diphosphate + S-Adenosyl-L-methionine <=> ATP + L-Methionine + H2O (R00177, EC 2.5.1.6). Catalysed by S-adenosylmethionine synthetase: metK (Dfulv_29195), metK (Dfulv_36900).
- L-Arginine => L-Ornithine + Urea. L-Arginine + H2O <=> L-Ornithine + Urea (R00551, EC 3.5.3.1). Catalysed by arginase: Dfulv_07095.
- L-Arogenate => L-Phenylalanine. L-Arogenate <=> L-Phenylalanine + H2O + CO2 (R00691, EC 4.2.1.51). Catalysed by prephenate dehydratase: pheA.
- O-Acetyl-L-serine + Hydrogen sulfide => L-Cysteine. O-Acetyl-L-serine + Hydrogen sulfide <=> L-Cysteine + Acetate (R00897, EC 2.5.1.47). Catalysed by cysteine synthase: Dfulv_36275.
- D-Ribose 5-phosphate => 5-Phospho-alpha-D-ribose 1-diphosphate. ATP + D-Ribose 5-phosphate <=> AMP + 5-Phospho-alpha-D-ribose 1-diphosphate (R01049, EC 2.7.6.1). Catalysed by ribose-phosphate pyrophosphokinase: Dfulv_04940, Dfulv_25595.
- Pyruvate => Oxaloacetate. ATP + Pyruvate + HCO3- <=> ADP + Orthophosphate + Oxaloacetate (R00344, EC 6.4.1.1). Catalysed by pyruvate carboxylase subunit A: Dfulv_00235.
- 3-Methyl-2-oxobutanoic acid => alpha-Isopropylmalate. alpha-Isopropylmalate + CoA <=> Acetyl-CoA + 3-Methyl-2-oxobutanoic acid + H2O (R01213, EC 2.3.3.13). Catalysed by 2-isopropylmalate synthase: cimA (Dfulv_07360), leuA (Dfulv_45765).
- alpha-Isopropylmalate => (2R,3S)-3-Isopropylmalate. (2R,3S)-3-Isopropylmalate <=> alpha-Isopropylmalate (R10170, EC 4.2.1.33). Catalysed by 3-isopropylmalate/(R)-2-methylmalate dehydratase large subunit: leuC; 3-isopropylmalate/(R)-2-methylmalate dehydratase small subunit: leuD.
- (2R,3S)-3-Isopropylmalate => 4-Methyl-2-oxopentanoate. (2R,3S)-3-Isopropylmalate + NAD+ <=> 4-Methyl-2-oxopentanoate + CO2 + NADH + H+ (R10052, EC 1.1.1.85). Catalysed by 3-isopropylmalate dehydrogenase: Dfulv_07340.
- L-Aspartate <=> Oxaloacetate. L-Aspartate + 2-Oxoglutarate <=> Oxaloacetate + L-Glutamate (R00355, EC 2.6.1.1). Catalysed by aspartate aminotransferase: Dfulv_32930, Dfulv_34685.
- L-Aspartate => L-Asparagine. ATP + L-Aspartate + L-Glutamine + H2O <=> AMP + Diphosphate + L-Asparagine + L-Glutamate (R00578, EC 6.3.5.4). Catalysed by asparagine synthase (glutamine-hydrolysing): asnB (Dfulv_02835), asnB (Dfulv_09835), asnB (Dfulv_18310), asnB (Dfulv_28855), asnB (Dfulv_28885), asnB (Dfulv_29710).
- L-Glutamate => L-Glutamine. ATP + L-Glutamate + Ammonia <=> ADP + Orthophosphate + L-Glutamine (R00253, EC 6.3.1.2). Catalysed by glutamine synthetase: Dfulv_06520, Dfulv_07995, Dfulv_27890, glnA (Dfulv_39730), glnA (Dfulv_39750).
- L-Glutamine => L-Glutamate. 2 L-Glutamate + NADP+ <=> L-Glutamine + 2-Oxoglutarate + NADPH + H+ (R00114, EC 1.4.1.13). Catalysed by glutamate synthase (NADPH) large chain: gltB (Dfulv_09055); glutamate synthase (NADPH) small chain: Dfulv_09060, Dfulv_33215.
- L-Threonine <=> Glycine. L-Threonine <=> Glycine + Acetaldehyde (R00751, EC 4.1.2.48). Catalysed by threonine aldolase: Dfulv_39245.
- Glycine <=> L-Serine. 5,10-Methylenetetrahydrofolate + Glycine + H2O <=> Tetrahydrofolate + L-Serine (R00945, EC 2.1.2.1). Catalysed by glycine hydroxymethyltransferase: Dfulv_06760, Dfulv_07305, Dfulv_18330, Dfulv_20200, Dfulv_31775, Dfulv_33805.
- L-Serine => Pyruvate. L-Serine <=> Pyruvate + Ammonia (R00220, EC 4.3.1.17, 4.3.1.19). Catalysed by L-serine dehydratase: Dfulv_20190; threonine dehydratase: Dfulv_10510, Dfulv_17595, ilvA, Dfulv_46855.
- 2-Oxoglutarate <=> L-Glutamate. L-Alanine + 2-Oxoglutarate <=> Pyruvate + L-Glutamate (R00258, EC 2.6.1.2). Catalysed by alanine-synthesizing transaminase: Dfulv_17635.
- (S)-1-Pyrroline-5-carboxylate => L-Proline. L-Proline + NAD+ <=> (S)-1-Pyrroline-5-carboxylate + NADH + H+ (R01248, EC 1.5.1.2). Catalysed by pyrroline-5-carboxylate reductase: proC.
- O-Phospho-L-serine => L-Cysteine. O-Phospho-L-serine + Hydrogen sulfide <=> L-Cysteine + Orthophosphate (R07274, EC 2.5.1.47). Catalysed by cysteine synthase: Dfulv_36275.
- L-Histidinol => L-Histidine. L-Histidinol + 2 NAD+ + H2O <=> L-Histidine + 2 NADH + 2 H+ (R01158, EC 1.1.1.23). Catalysed by histidinol dehydrogenase: hisD.
- L-Leucine <=> 4-Methyl-2-oxopentanoate. L-Leucine + 2-Oxoglutarate <=> 4-Methyl-2-oxopentanoate + L-Glutamate (R01090, EC 2.6.1.42). Catalysed by branched-chain amino acid aminotransferase: Dfulv_07345, Dfulv_45495.

Name of this pathway: Biosynthesis of amino acids - Dactylosporangium fulvum
KEGG pathway dfu01230
Class: Pathway map

This map presents a modular architecture of the biosynthesis pathways of twenty amino acids, which may be viewed as consisting of the core part and its extensions. The core part is the KEGG module for conversion of three-carbon compounds from glyceraldehyde-3P to pyruvate, together with the pathways around serine and glycine. This KEGG module is the most conserved one in the KEGG MODULE database and is found in almost all the completely sequenced genomes. The extensions are the pathways containing the reaction modules RM001, RM033, RM032, and RM002 for biosynthesis of branched-chain amino acids (left) and basic amino acids (bottom), and the pathways for biosynthesis of histidine and aromatic amino acids (top right). It is interesting to note that the so-called essential amino acids that cannot be synthesized in human and other organisms generally appear in these extensions. Furthermore, the bottom extension of basic amino acids appears to be most divergent containing multiple pathways for lysine biosynthesis and multiple gene sets for arginine biosynthesis.

[Modules complete in this genome]
- Valine/isoleucine biosynthesis, pyruvate => valine / 2-oxobutanoate => isoleucine (M00019)
- Tryptophan biosynthesis, chorismate => tryptophan (M00023)
- Histidine biosynthesis, PRPP => histidine (M00026)
- Ornithine biosynthesis, glutamate => ornithine (M00028)
- Cysteine biosynthesis, homocysteine + serine => cysteine (M00338)
- Citrate cycle, first carbon oxidation, oxaloacetate => 2-oxoglutarate (M00010)
- Glycolysis, core module involving three-carbon compounds (M00002)
- PRPP biosynthesis, ribose-5P => PRPP (M00005)
- Pentose phosphate pathway, non-oxidative phase, fructose-6P => ribose-5P (M00007)
- Proline biosynthesis, glutamate => proline (M00015)
- Lysine biosynthesis, succinyl-DAP pathway, aspartate => lysine (M00016)
- Threonine biosynthesis, aspartate => homoserine => threonine (M00018)
- Isoleucine biosynthesis, threonine => 2-oxobutanoate => isoleucine (M00570)
- Leucine biosynthesis, 2-oxoisovalerate => 2-oxoisocaproate (M00432)
- Arginine biosynthesis, ornithine => arginine (M00844)
